One carbon pool by folate - Mycobacterium tuberculosis CCDC5079
KEGG pathway mtur00670
Organism: Mycobacterium tuberculosis CCDC5079 (Prokaryotes > Bacteria > Actinomycetota > Mycobacterium)
Projected from a reference pathway through KEGG orthologs, so not all of it need apply to this organism.
Class: Metabolism > Metabolism of cofactors and vitamins

[C1-unit interconversion, prokaryotes (module M00140, partly present)]
1) Tetrahydrofolate <=> 5,10-Methylenetetrahydrofolate. 5,10-Methylenetetrahydrofolate + Glycine + H2O <=> Tetrahydrofolate + L-Serine (R00945, EC 2.1.2.1). Catalysed by glycine hydroxymethyltransferase: glyA2 (CFBS_0077), glyA (CFBS_1160).
2) 5,10-Methylenetetrahydrofolate <=> 5,10-Methenyltetrahydrofolate. 5,10-Methylenetetrahydrofolate + NADP+ <=> 5,10-Methenyltetrahydrofolate + NADPH (R01220, EC 1.5.1.5). Catalysed by methylenetetrahydrofolate dehydrogenase (NADP+) / methenyltetrahydrofolate cyclohydrolase: folD (CFBS_3557).
3) 5,10-Methenyltetrahydrofolate <=> 10-Formyltetrahydrofolate. 5,10-Methenyltetrahydrofolate + H2O <=> 10-Formyltetrahydrofolate + H+ (R01655, EC 3.5.4.9). Catalysed by methylenetetrahydrofolate dehydrogenase (NADP+) / methenyltetrahydrofolate cyclohydrolase: folD.
4) 10-Formyltetrahydrofolate <=> Tetrahydrofolate. Reaction R00943. No gene is listed for this step.

[Further reactions]
  5-Methyltetrahydrofolate <=> Tetrahydrofolate. 5-Methyltetrahydrofolate + L-Homocysteine <=> Tetrahydrofolate + L-Methionine (R00946, EC 2.1.1.13). Catalysed by 5-methyltetrahydrofolate--homocysteine methyltransferase: metH (CFBS_2250).
  Tetrahydrofolate <=> 5,10-Methylenetetrahydrofolate. [Protein]-S8-aminomethyldihydrolipoyllysine + Tetrahydrofolate <=> Dihydrolipoylprotein + 5,10-Methylenetetrahydrofolate + Ammonia (R04125, EC 2.1.2.10). Catalysed by glycine cleavage system T protein (aminomethyltransferase): gcvT (CFBS_2340).
  5,10-Methylenetetrahydrofolate <=> Dihydrofolate. dUMP + 5,10-Methylenetetrahydrofolate <=> Dihydrofolate + dTMP (R02101, EC 2.1.1.45). Catalysed by thymidylate synthase: thyA (CFBS_2920).
  Dihydrofolate <=> Tetrahydrofolate. Tetrahydrofolate + NAD+ <=> Dihydrofolate + NADH + H+ (R00936, EC 1.5.1.3). Catalysed by dihydrofolate reductase: dfrA (CFBS_2919).
  Dihydrofolate <=> Tetrahydrofolate. Tetrahydrofolate + NADP+ <=> Dihydrofolate + NADPH + H+ (R00939, EC 1.5.1.3). Catalysed by dihydrofolate reductase: dfrA.
  5,10-Methylenetetrahydrofolate <=> Tetrahydrofolate. 5,10-Methylenetetrahydrofolate + dUMP + NADPH + H+ <=> Tetrahydrofolate + dTMP + NADP+ (R06613, EC 2.1.1.148). Catalysed by thymidylate synthase (FAD): thyX (CFBS_2907).
  5,10-Methenyltetrahydrofolate => Folinic acid. Folinic acid <=> 5,10-Methenyltetrahydrofolate + H2O (R02300, EC 2.1.2.10). Catalysed by glycine cleavage system T protein (aminomethyltransferase): gcvT.
  Folinic acid => 5,10-Methenyltetrahydrofolate. ATP + Folinic acid + H+ <=> ADP + Orthophosphate + 5,10-Methenyltetrahydrofolate (R02301, EC 6.3.3.2). Catalysed by 5-formyltetrahydrofolate cyclo-ligase: CFBS_1044.
  5,10-Methenyltetrahydrofolate => Tetrahydrofolate. 5'-Phosphoribosylglycinamide + 5,10-Methenyltetrahydrofolate + H2O <=> 5'-Phosphoribosyl-N-formylglycinamide + Tetrahydrofolate (R04326, EC 2.1.2.2). Catalysed by phosphoribosylglycinamide formyltransferase 1: purN (CFBS_1006).
  10-Formyltetrahydrofolate => Tetrahydrofolate. 10-Formyltetrahydrofolate + H2O <=> Formate + Tetrahydrofolate (R00944, EC 3.5.1.10). Catalysed by formyltetrahydrofolate deformylase: purU (CFBS_3125).
  10-Formyltetrahydrofolate => Tetrahydrofolate. L-Methionyl-tRNA + 10-Formyltetrahydrofolate <=> Tetrahydrofolate + N-Formylmethionyl-tRNA (R03940, EC 2.1.2.9). Catalysed by methionyl-tRNA formyltransferase: fmt (CFBS_1497).
  10-Formyltetrahydrofolate <=> Tetrahydrofolate. 10-Formyltetrahydrofolate + 5'-Phosphoribosylglycinamide <=> Tetrahydrofolate + 5'-Phosphoribosyl-N-formylglycinamide (R04325, EC 2.1.2.2). Catalysed by phosphoribosylglycinamide formyltransferase 1: purN.
  10-Formyltetrahydrofolate <=> Tetrahydrofolate. 10-Formyltetrahydrofolate + 1-(5'-Phosphoribosyl)-5-amino-4-imidazolecarboxamide <=> Tetrahydrofolate + 1-(5'-Phosphoribosyl)-5-formamido-4-imidazolecarboxamide (R04560, EC 2.1.2.3). Catalysed by phosphoribosylaminoimidazolecarboxamide formyltransferase / IMP cyclohydrolase: purH (CFBS_1007).
  Folate => Tetrahydrofolate. Tetrahydrofolate + 2 NAD+ <=> Folate + 2 NADH + 2 H+ (R00937, EC 1.5.1.3). Catalysed by dihydrofolate reductase: dfrA.
  Folate => Tetrahydrofolate. Tetrahydrofolate + 2 NADP+ <=> Folate + 2 NADPH + 2 H+ (R00940, EC 1.5.1.3). Catalysed by dihydrofolate reductase: dfrA.
  Folate <=> Dihydrofolate. Dihydrofolate + NAD+ <=> Folate + NADH + H+ (R02235, EC 1.5.1.3). Catalysed by dihydrofolate reductase: dfrA.
  Folate <=> Dihydrofolate. Dihydrofolate + NADP+ <=> Folate + NADPH + H+ (R02236, EC 1.5.1.3). Catalysed by dihydrofolate reductase: dfrA.

[Modules complete in this genome]
  Glycine cleavage system (M00621)
